Tepidimicrobiaceae_MAG_06_testmultiplegenomes (TheMEMOLab/SalmonMicrobialGenomeAtlas_SMGA): CoA synthesis
Organism: an organism or community that the file does not name
8 reactions and 4 genes.

1. acyl-carrier protein synthase (ACPS1), EC 2.7.8.7
   apoprotein + Coenzyme A -> acyl carrier protein + proton + adenosine 3,5-bismonophosphate(4-)  (cytosol)

2. Pantothenate Kinase (PNTK), EC 2.7.1.33
   ATP + (R)-Pantothenate -> D-4-Phosphopantothenate + ADP + proton  (cytosol)
   Genes: Tepidimicrobiaceae_MAG_06__testmultiplegenomes.RAST.CDS.1476

3. Phosphopantothenate-Cysteine Ligase (PPNCL3), EC 6.3.2, 6.3.2.5
   D-4-Phosphopantothenate + ATP + L-cysteine -> N-((R)-4-Phosphopantothenoyl)-L-cysteine + AMP + proton + Diphosphate  (cytosol)
   Genes: Tepidimicrobiaceae_MAG_06__testmultiplegenomes.RAST.CDS.987

4. Phosphopantothenoylcysteine Decarboxylase (PPCDC), EC 4.1.1.36
   N-((R)-4-Phosphopantothenoyl)-L-cysteine + proton -> Carbon dioxide + Pantetheine 4-phosphate  (cytosol)
   Genes: Tepidimicrobiaceae_MAG_06__testmultiplegenomes.RAST.CDS.987

5. Phosphopantetheine Adenylyltransferase (Ec 2.7.7.3) (PTPAT)
   ATP + proton + Pantetheine 4-phosphate -> Dephospho-CoA + Diphosphate  (cytosol)
   Genes: Tepidimicrobiaceae_MAG_06__testmultiplegenomes.RAST.CDS.242

6. Dephospho Coenzyme A Kinase (DPCOAK), EC 2.7.1.24
   ATP + Dephospho-CoA -> ADP + Coenzyme A + proton  (cytosol)
   Genes: Tepidimicrobiaceae_MAG_06__testmultiplegenomes.RAST.CDS.1876

7. ATP:Pantothenate 4-Phosphotransferase (r0578)
   ATP + pantetheine <-> ADP + proton + Pantetheine 4-phosphate  (cytosol)
   Genes: Tepidimicrobiaceae_MAG_06__testmultiplegenomes.RAST.CDS.1476

8. (R)-4-Phosphopantothenate:L-Cysteine Ligase Ec:6.3.2.5 (r0671)
   D-4-Phosphopantothenate + CTP + L-cysteine -> N-((R)-4-Phosphopantothenoyl)-L-cysteine + CMP + proton + Diphosphate  (cytosol)
   Genes: Tepidimicrobiaceae_MAG_06__testmultiplegenomes.RAST.CDS.987

Genes: Tepidimicrobiaceae_MAG_06__testmultiplegenomes.RAST.CDS.1876, Tepidimicrobiaceae_MAG_06__testmultiplegenomes.RAST.CDS.1476, Tepidimicrobiaceae_MAG_06__testmultiplegenomes.RAST.CDS.987, Tepidimicrobiaceae_MAG_06__testmultiplegenomes.RAST.CDS.242